One subsystem of Generated from BioCyc Pathway/Genome Database (ErlonMendes/Engenharia-Quimica-MATLAB), a genome-scale metabolic model of Clostridium acetobutylicum ATCC 824: 3 reactions and 3 genes.

1. N-[(R)-4'-Phosphopantothenoyl]-L-cysteine carboxy-lyase, EC 4.1.1.36
   H+ + R-4'-phosphopantothenoyl-L-cysteine → 4'-phosphopantetheine + CO2  (CCO-CYTOSOL)
   Genes: CA_C1720

2. ATP:pantetheine-4'-phosphate adenylyltransferase, EC 2.7.7.3
   H+ + 4'-phosphopantetheine + ATP → 3'-dephospho-CoA + diphosphate  (CCO-CYTOSOL)
   Genes: CA_C1738

3. ATP:dephospho-CoA 3'-phosphotransferase, EC 2.7.1.24
   3'-dephospho-CoA + ATP → H+ + CoA + ADP  (CCO-CYTOSOL)
   Genes: CA_C1099

Genes: CA_C1720, CA_C1738, CA_C1099

Subsystem: COA-PWY-1, COA-PWY